One subsystem of Rhodosporidium toruloides-GEM_v1.3.0 (SysBioChalmers/MESBcourse), a genome-scale metabolic model of Rhodotorula toruloides NP11: 170 reactions and 52 genes (part 2 of 2).
The model file names no subsystems; reactions are grouped by the subsystem or pathway that their identifiers have in BiGG, VMH, KEGG or MetaCyc, so a group may be only a fragment of its pathway.

- 0.301792 prot_M7X6W7 [cytoplasm] + 4-aminobutanal [mitochondrion] + H2O [mitochondrion] + NAD [mitochondrion] -> gamma-aminobutyrate [mitochondrion] + 2 H+ [mitochondrion] + NADH [mitochondrion]. Aminobutyraldehyde dehydrogenase (EC 1.2.1.5), encoded by RHTO_04425. Rhea 19105; KEGG R02549; MetaNetX MNXR95191. Included by getModelFromHomology
- 0.285047 prot_M7WKL7 [cytoplasm] + 4-aminobutanal [mitochondrion] + H2O [mitochondrion] + NAD [mitochondrion] -> gamma-aminobutyrate [mitochondrion] + 2 H+ [mitochondrion] + NADH [mitochondrion]. Aminobutyraldehyde dehydrogenase (EC 1.2.1.5), encoded by RHTO_05838. Rhea 19105; KEGG R02549; MetaNetX MNXR95191. Included by getModelFromHomology
- 42.2045 prot_M7XJI6 + formaldehyde + glutathione + NAD -> H+ + NADH + S-formylglutathione in the cytoplasm. formaldehyde dehydrogenase (EC 1.1.1.-, 1.1.1.1, 1.1.1.284), encoded by RHTO_03559. MetaNetX MNXR99236. Included by getModelFromHomology
- 0.0162134 prot_M7WR40 [cytoplasm] + 0.0361142 prot_M7X0P4 [cytoplasm] + 0.00540941 prot_M7X413 [cytoplasm] + 0.0141185 prot_M7XCY6 [cytoplasm] + L-glycine [mitochondrion] + NAD [mitochondrion] + THF [mitochondrion] -> 5,10-methylenetetrahydrofolate [mitochondrion] + ammonium [mitochondrion] + CO2 [mitochondrion] + NADH [mitochondrion]. glycine cleavage system (EC 1.4.4.2, 1.8.1.4, 2.1.2.10), encoded by RHTO_02808 and RHTO_01709 and RHTO_07893 and RHTO_06925. Rhea 27758; MetaNetX MNXR100330. Included by getModelFromHomology
- 8.02098 prot_M7XUZ4 + ATP + D-fructose -> ADP + D-fructose 6-phosphate + H+ in the cytoplasm. hexokinase (D-fructose:ATP) (EC 2.7.1.1), encoded by RHTO_06072. Rhea 16125; KEGG R00867; MetaNetX MNXR106668;MNXR138998. Included by getModelFromHomology
- 0.0262021 prot_M7WNZ9 + D-fructose 6-phosphate -> D-glucose 6-phosphate in the cytoplasm. glucose-6-phosphate isomerase (reversible) (EC 5.3.1.9), encoded by RHTO_04058. MetaNetX MNXR102535. Included by getModelFromHomology
- 0.00615963 prot_M7WNZ9 + D-glucose 6-phosphate -> D-fructose 6-phosphate in the cytoplasm. glucose-6-phosphate isomerase (EC 5.3.1.9), encoded by RHTO_04058. MetaNetX MNXR102535. Included by getModelFromHomology
- 0.0728883 prot_M7X6S3 + ATP + D-fructose 6-phosphate -> ADP + D-fructose 1,6-bisphosphate + H+ in the cytoplasm. phosphofructokinase (EC 2.7.1.11), encoded by RHTO_00494. Rhea 16109; MetaNetX MNXR102507. Included by getModelFromHomology
- 0.174304 prot_M7XYF6 + D-fructose 1,6-bisphosphate + H2O -> D-fructose 6-phosphate + phosphate in the cytoplasm. fructose-bisphosphatase (EC 3.1.3.11), encoded by RHTO_03046. Rhea 11064; MetaNetX MNXR99465. Included by getModelFromHomology
- 0.18053 prot_M7X5F4 + D-fructose 1,6-bisphosphate -> dihydroxyacetone phosphate + glyceraldehyde 3-phosphate in the cytoplasm. fructose-bisphosphate aldolase (EC 4.1.2.13), encoded by RHTO_03043. Rhea 14729; KEGG R01068; MetaNetX MNXR99459;MNXR124532. Included by getModelFromHomology
- 5822.08 prot_M7X5F4 + D-glyceraldehyde + dihydroxyacetone phosphate -> D-fructose 1-phosphate in the cytoplasm. D-fructose 1-phosphate D-glyceraldehyde-3-phosphate-lyase (reversible) (EC 4.1.2.13), encoded by RHTO_03043. Rhea 30851; KEGG R02568; MetaNetX MNXR99460. Included by getModelFromHomology
- 1.91516 prot_M7X5F4 + D-fructose 1-phosphate -> D-glyceraldehyde + dihydroxyacetone phosphate in the cytoplasm. D-fructose 1-phosphate D-glyceraldehyde-3-phosphate-lyase (EC 4.1.2.13), encoded by RHTO_03043. Rhea 30851; KEGG R02568; MetaNetX MNXR99460. Included by getModelFromHomology
- 5822.08 prot_M7X5F4 + dihydroxyacetone phosphate + glyceraldehyde 3-phosphate -> D-fructose 1,6-bisphosphate in the cytoplasm. fructose-bisphosphate aldolase (reversible) (EC 4.1.2.13), encoded by RHTO_03043. Rhea 14729; KEGG R01068; MetaNetX MNXR99459;MNXR124532. Included by getModelFromHomology
- 5822.08 prot_M7X5F4 + D-erythrose 4-phosphate + dihydroxyacetone phosphate -> sedoheptulose 1,7-bisphosphate in the cytoplasm. sedoheptulose 1,7-bisphosphate D-glyceraldehyde-3-phosphate-lyase (reversible) (EC 4.1.2.13), encoded by RHTO_03043. Rhea 30167; KEGG R01829; MetaNetX MNXR99461. Included by getModelFromHomology
- 3881.39 prot_M7X5F4 + sedoheptulose 1,7-bisphosphate -> D-erythrose 4-phosphate + dihydroxyacetone phosphate in the cytoplasm. sedoheptulose 1,7-bisphosphate D-glyceraldehyde-3-phosphate-lyase (EC 4.1.2.13), encoded by RHTO_03043. Rhea 30167; KEGG R01829; MetaNetX MNXR99461. Included by getModelFromHomology
- 0.00982674 prot_M7WME7 + dihydroxyacetone phosphate -> glyceraldehyde 3-phosphate in the cytoplasm. triose-phosphate isomerase (EC 5.3.1.1), encoded by RHTO_01329. Rhea 18585; KEGG R01015; MetaNetX MNXR104918. Included by getModelFromHomology
- glyceraldehyde 3-phosphate + NAD + phosphate -> 1,3-bisphospho-D-glycerate + H+ + NADH in the cytoplasm. glyceraldehyde-3-phosphate dehydrogenase (EC 1.2.1.12), encoded by RHTO0S_19e00408g. Rhea 10300; KEGG R01061; MetaNetX MNXR100040. Included by getModelFromHomology
- 0.00211814 prot_M7XRQ3 + 1,3-bisphospho-D-glycerate -> 2,3-bisphospho-D-glyceric acid + H+ in the cytoplasm. diphosphoglyceromutase (EC 5.4.2.11), encoded by RHTO_07773. Rhea 17765; KEGG R01662; MetaNetX MNXR107112. Included by getModelFromHomology
- 0.00211814 prot_M7XRQ3 + 2,3-bisphospho-D-glyceric acid + H+ -> 1,3-bisphospho-D-glycerate in the cytoplasm. diphosphoglyceromutase (reversible) (EC 5.4.2.11), encoded by RHTO_07773. Rhea 17765; KEGG R01662; MetaNetX MNXR107112. Included by getModelFromHomology
- 1,3-bisphospho-D-glycerate + H+ + NADH -> glyceraldehyde 3-phosphate + NAD + phosphate in the cytoplasm. glyceraldehyde-3-phosphate dehydrogenase (reversible) (EC 1.2.1.12), encoded by RHTO0S_19e00408g. Rhea 10300; KEGG R01061; MetaNetX MNXR100040. Included by getModelFromHomology
- 0.0242113 prot_M7WNF8 + glyceraldehyde 3-phosphate + NAD + phosphate -> 1,3-bisphospho-D-glycerate + H+ + NADH in the cytoplasm. glyceraldehyde-3-phosphate dehydrogenase (EC 1.2.1.12), encoded by RHTO_01292. Rhea 10300; KEGG R01061; MetaNetX MNXR100040. Included by getModelFromHomology
- 0.145399 prot_M7WNF8 + 1,3-bisphospho-D-glycerate + H+ + NADH -> glyceraldehyde 3-phosphate + NAD + phosphate in the cytoplasm. glyceraldehyde-3-phosphate dehydrogenase (reversible) (EC 1.2.1.12), encoded by RHTO_01292. Rhea 10300; KEGG R01061; MetaNetX MNXR100040. Included by getModelFromHomology
- 0.0230216 prot_M7WI96 + glyceraldehyde 3-phosphate + NAD + phosphate -> 1,3-bisphospho-D-glycerate + H+ + NADH in the cytoplasm. glyceraldehyde-3-phosphate dehydrogenase (EC 1.2.1.12), encoded by RHTO_03746. Rhea 10300; KEGG R01061; MetaNetX MNXR100040. Included by getModelFromHomology
- 0.138255 prot_M7WI96 + 1,3-bisphospho-D-glycerate + H+ + NADH -> glyceraldehyde 3-phosphate + NAD + phosphate in the cytoplasm. glyceraldehyde-3-phosphate dehydrogenase (reversible) (EC 1.2.1.12), encoded by RHTO_03746. Rhea 10300; KEGG R01061; MetaNetX MNXR100040. Included by getModelFromHomology
- 5.07842e-06 prot_M7WME7 + glyceraldehyde 3-phosphate -> dihydroxyacetone phosphate in the cytoplasm. triose-phosphate isomerase (reversible) (EC 5.3.1.1), encoded by RHTO_01329. Rhea 18585; KEGG R01015; MetaNetX MNXR104918. Included by getModelFromHomology
- 1,3-bisphospho-D-glycerate + ADP -> 3-phosphonato-D-glycerate(3-) + ATP in the cytoplasm. phosphoglycerate kinase (EC 2.7.2.3), encoded by RHTO0S_30e00254g. Rhea 14801; KEGG R01512; MetaNetX MNXR102538. Included by getModelFromHomology
- 3-phosphonato-D-glycerate(3-) + ATP -> 1,3-bisphospho-D-glycerate + ADP in the cytoplasm. phosphoglycerate kinase (reversible) (EC 2.7.2.3), encoded by RHTO0S_30e00254g. Rhea 14801; KEGG R01512; MetaNetX MNXR102538. Included by getModelFromHomology
- 0.00474132 prot_M7X689 + 1,3-bisphospho-D-glycerate + ADP -> 3-phosphonato-D-glycerate(3-) + ATP in the cytoplasm. phosphoglycerate kinase (EC 2.7.2.3), encoded by RHTO_00033. Rhea 14801; KEGG R01512; MetaNetX MNXR102538. Included by getModelFromHomology
- 0.0136287 prot_M7X689 + 3-phosphonato-D-glycerate(3-) + ATP -> 1,3-bisphospho-D-glycerate + ADP in the cytoplasm. phosphoglycerate kinase (reversible) (EC 2.7.2.3), encoded by RHTO_00033. Rhea 14801; KEGG R01512; MetaNetX MNXR102538. Included by getModelFromHomology
- 0.00222222 prot_M7XL58 + 3-phosphonato-D-glycerate(3-) -> 2-phospho-D-glyceric acid in the cytoplasm. phosphoglycerate mutase (EC 5.4.2.11), encoded by RHTO_04793. Rhea 15901; KEGG R01518; MetaNetX MNXR102547. Included by getModelFromHomology
- 0.0577065 prot_M7X749 + 2-phospho-D-glyceric acid -> H2O + phosphoenolpyruvate in the cytoplasm. enolase (EC 4.2.1.11), encoded by RHTO_00323. Rhea 10164; KEGG R00658; MetaNetX MNXR97932. Included by getModelFromHomology
- 0.389566 prot_M7X749 + H2O + phosphoenolpyruvate -> 2-phospho-D-glyceric acid in the cytoplasm. enolase (reversible) (EC 4.2.1.11), encoded by RHTO_00323. Rhea 10164; KEGG R00658; MetaNetX MNXR97932. Included by getModelFromHomology
- 0.00222222 prot_M7XL58 + 2-phospho-D-glyceric acid -> 3-phosphonato-D-glycerate(3-) in the cytoplasm. phosphoglycerate mutase (reversible) (EC 5.4.2.11), encoded by RHTO_04793. Rhea 15901; KEGG R01518; MetaNetX MNXR102547. Included by getModelFromHomology
- 0.00344714 prot_M7XSI3 + 3-phosphonato-D-glycerate(3-) -> 2-phospho-D-glyceric acid in the cytoplasm. phosphoglycerate mutase (EC 5.4.2.11), encoded by RHTO_07535. Rhea 15901; KEGG R01518; MetaNetX MNXR102547. Included by getModelFromHomology
- 0.00344714 prot_M7XSI3 + 2-phospho-D-glyceric acid -> 3-phosphonato-D-glycerate(3-) in the cytoplasm. phosphoglycerate mutase (reversible) (EC 5.4.2.11), encoded by RHTO_07535. Rhea 15901; KEGG R01518; MetaNetX MNXR102547. Included by getModelFromHomology
- 0.00211814 prot_M7XRQ3 + 3-phosphonato-D-glycerate(3-) -> 2-phospho-D-glyceric acid in the cytoplasm. phosphoglycerate mutase (EC 5.4.2.11), encoded by RHTO_07773. Rhea 15901; KEGG R01518; MetaNetX MNXR102547. Included by getModelFromHomology
- 0.00211814 prot_M7XRQ3 + 2-phospho-D-glyceric acid -> 3-phosphonato-D-glycerate(3-) in the cytoplasm. phosphoglycerate mutase (reversible) (EC 5.4.2.11), encoded by RHTO_07773. Rhea 15901; KEGG R01518; MetaNetX MNXR102547. Included by getModelFromHomology
- 0.00489466 prot_M7WUI5 + ADP + H+ + phosphoenolpyruvate -> ATP + pyruvate in the cytoplasm. pyruvate kinase (EC 2.7.1.40), encoded by RHTO_01610. Rhea 18157; KEGG R00200; MetaNetX MNXR103371. Included by getModelFromHomology
- 0.0426446 prot_M7X6G2 + H+ + pyruvate -> acetaldehyde + CO2 in the cytoplasm. pyruvate decarboxylase (EC 4.1.1.-, 4.1.1.1, 4.1.1.43, 4.1.1.74), encoded by RHTO_00098. Rhea 45484; KEGG R00224; MetaNetX MNXR103379. Included by getModelFromHomology
- 4.67523 prot_M7X6G2 + 2 acetaldehyde -> (R)-acetoin in the cytoplasm. acetaldehyde condensation (EC 4.1.1.-, 4.1.1.1, 4.1.1.43, 4.1.1.74), encoded by RHTO_00098. MetaNetX MNXR95211;MNXR123640. Included by getModelFromHomology
- 0.0426446 prot_M7X6G2 + acetaldehyde + H+ + pyruvate -> (R)-acetoin + CO2 in the cytoplasm. pyruvate decarboxylase (acetoin-forming) (EC 4.1.1.-, 4.1.1.1, 4.1.1.43, 4.1.1.74), encoded by RHTO_00098. MetaNetX MNXR103380;MNXR123129. Included by getModelFromHomology
- 0.00303373 prot_M7XN51 + acetaldehyde + H+ + NADH -> ethanol + NAD in the cytoplasm. alcohol dehydrogenase, (acetaldehyde to ethanol) (EC 1.1.1.1), encoded by RHTO_03062. Rhea 25290; KEGG R00754; MetaNetX MNXR95725. Included by getModelFromHomology
- 0.00353935 prot_M7XN51 + ethanol + NAD -> acetaldehyde + H+ + NADH in the cytoplasm. alcohol dehydrogenase (ethanol to acetaldehyde) (EC 1.1.1.1), encoded by RHTO_03062. Rhea 25290; KEGG R00754; MetaNetX MNXR95725. Included by getModelFromHomology
- 0.00304413 prot_M7X5K1 + acetaldehyde + H+ + NADH -> ethanol + NAD in the cytoplasm. alcohol dehydrogenase, (acetaldehyde to ethanol) (EC 1.1.1.1), encoded by RHTO_03098. Rhea 25290; KEGG R00754; MetaNetX MNXR95725. Included by getModelFromHomology
- acetaldehyde + H2O + NAD -> acetate + H+ + NADH in the cytoplasm. acetaldehyde dehydrogenase (EC 1.2.1.3), encoded by RHTO0S_21e01882g. Rhea 25294; KEGG R00710; MetaNetX MNXR95749. Included by getModelFromHomology
- 0.0910196 prot_M7WSZ7 + acetaldehyde + H2O + NAD -> acetate + H+ + NADH in the cytoplasm. acetaldehyde dehydrogenase (EC 1.2.1.3), encoded by RHTO_02062. Rhea 25294; KEGG R00710; MetaNetX MNXR95749. Included by getModelFromHomology
- 0.0590637 prot_M7WN91 + acetaldehyde + H2O + NAD -> acetate + H+ + NADH in the cytoplasm. acetaldehyde dehydrogenase (EC 1.2.1.3), encoded by RHTO_04310. Rhea 25294; KEGG R00710; MetaNetX MNXR95749. Included by getModelFromHomology
- 0.0666458 prot_M7X6W7 + acetaldehyde + H2O + NAD -> acetate + H+ + NADH in the cytoplasm. acetaldehyde dehydrogenase (EC 1.2.1.3), encoded by RHTO_04425. Rhea 25294; KEGG R00710; MetaNetX MNXR95749. Included by getModelFromHomology
- 0.0641111 prot_M7WLP6 + acetaldehyde + H2O + NAD -> acetate + H+ + NADH in the cytoplasm. acetaldehyde dehydrogenase (EC 1.2.1.3), encoded by RHTO_05680. Rhea 25294; KEGG R00710; MetaNetX MNXR95749. Included by getModelFromHomology
- 0.0629479 prot_M7WKL7 + acetaldehyde + H2O + NAD -> acetate + H+ + NADH in the cytoplasm. acetaldehyde dehydrogenase (EC 1.2.1.3), encoded by RHTO_05838. Rhea 25294; KEGG R00710; MetaNetX MNXR95749. Included by getModelFromHomology
- 1.76012 prot_M7X3G0 + sedoheptulose 1,7-bisphosphate -> phosphate + sedoheptulose 7-phosphate in the cytoplasm. sedoheptulose bisphosphatase (EC 3.1.3.37), encoded by RHTO_05036. Rhea 17461; KEGG R01845; MetaNetX MNXR104279. Included by getModelFromHomology
- 0.0728883 prot_M7X6S3 + ATP + sedoheptulose 7-phosphate -> ADP + H+ + sedoheptulose 1,7-bisphosphate in the cytoplasm. phosphofructokinase (s7p) (EC 2.7.1.11), encoded by RHTO_00494. Rhea 31443; KEGG R01843; MetaNetX MNXR102510. Included by getModelFromHomology
- 0.042389 prot_M7WYL9 + D-glucose 6-phosphate -> D-glucose 1-phosphate in the cytoplasm. phosphoglucomutase (EC 5.4.2.2), encoded by RHTO_07820. KEGG R08639; MetaNetX MNXR102548;MNXR140129. Included by getModelFromHomology
- 0.042389 prot_M7WYL9 + D-glucose 1-phosphate -> D-glucose 6-phosphate in the cytoplasm. phosphoglucomutase (reversible) (EC 5.4.2.2), encoded by RHTO_07820. KEGG R08639; MetaNetX MNXR102548;MNXR140129. Included by getModelFromHomology
- 1.28815 prot_M7X0J8 + ATP + D-fructose -> ADP + D-fructose 6-phosphate + H+ in the cytoplasm. hexokinase (D-fructose:ATP) (EC 2.7.1.1), encoded by RHTO_06870. Rhea 16125; KEGG R00867; MetaNetX MNXR106668;MNXR138998. Included by getModelFromHomology
- 6.66386 prot_M7XUZ4 + ATP + D-glucose -> ADP + D-glucose 6-phosphate + H+ in the cytoplasm. hexokinase (D-glucose:ATP) (EC 2.7.1.1, 2.7.1.2), encoded by RHTO_06072. Rhea 17825; KEGG R00299; MetaNetX MNXR100612. Included by getModelFromHomology
- 1.54096 prot_M7X0J8 + ATP + D-glucose -> ADP + D-glucose 6-phosphate + H+ in the cytoplasm. hexokinase (D-glucose:ATP) (EC 2.7.1.1, 2.7.1.2), encoded by RHTO_06870. Rhea 17825; KEGG R00299; MetaNetX MNXR100612. Included by getModelFromHomology
- 6.66386 prot_M7XUZ4 + ATP + D-mannose -> ADP + D-mannose 6-phosphate + H+ in the cytoplasm. hexokinase (D-mannose:ATP) (EC 2.7.1.1), encoded by RHTO_06072. Rhea 11028; KEGG R01326; MetaNetX MNXR95795;MNXR138046. Included by getModelFromHomology
- 1.54096 prot_M7X0J8 + ATP + D-mannose -> ADP + D-mannose 6-phosphate + H+ in the cytoplasm. hexokinase (D-mannose:ATP) (EC 2.7.1.1), encoded by RHTO_06870. Rhea 11028; KEGG R01326; MetaNetX MNXR95795;MNXR138046. Included by getModelFromHomology
- 3.83801 prot_M7X6G2 + H+ + indole-3-pyruvate -> CO2 + indol-3-ylacetaldehyde in the cytoplasm. indole-3-pyruvate decarboxylase (EC 4.1.1.-, 4.1.1.1, 4.1.1.43, 4.1.1.74), encoded by RHTO_00098. Rhea 18017; KEGG R01974; MetaNetX MNXR100837. Included by getModelFromHomology
- 0.00645082 prot_M7XN51 + H+ + indol-3-ylacetaldehyde + NADH -> NAD + tryptophol in the cytoplasm. aldehyde dehydrogenase (tryptophol, NAD) (EC 1.1.1.-, 1.1.1.1, 1.1.1.284), encoded by RHTO_03062. Rhea 14873; KEGG R02679; MetaNetX MNXR95724. Included by getModelFromHomology
- 0.00647293 prot_M7X5K1 + H+ + indol-3-ylacetaldehyde + NADH -> NAD + tryptophol in the cytoplasm. aldehyde dehydrogenase (tryptophol, NAD) (EC 1.1.1.-, 1.1.1.1, 1.1.1.284), encoded by RHTO_03098. Rhea 14873; KEGG R02679; MetaNetX MNXR95724. Included by getModelFromHomology
- 0.326626 prot_M7XJI6 + H+ + indol-3-ylacetaldehyde + NADH -> NAD + tryptophol in the cytoplasm. aldehyde dehydrogenase (tryptophol, NAD) (EC 1.1.1.-, 1.1.1.1, 1.1.1.284), encoded by RHTO_03559. Rhea 14873; KEGG R02679; MetaNetX MNXR95724. Included by getModelFromHomology
- 0.451681 prot_M7XSC4 + ATP + oxaloacetate -> ADP + CO2 + phosphoenolpyruvate in the cytoplasm. phosphoenolpyruvate carboxykinase (EC 4.1.1.49), encoded by RHTO_07480. Rhea 18617; KEGG R00341; MetaNetX MNXR103099. Included by getModelFromHomology
- 0.035072 prot_M7WIG9 [cytoplasm] + 0.0299914 prot_M7WR40 [cytoplasm] + 0.0272148 prot_M7WTI0 [cytoplasm] + 0.024549 prot_M7WZJ7 [cytoplasm] + 0.0188037 prot_M7XMA7 [cytoplasm] + CoA [mitochondrion] + NAD [mitochondrion] + pyruvate [mitochondrion] -> acetyl-CoA [mitochondrion] + CO2 [mitochondrion] + NADH [mitochondrion]. pyruvate dehydrogenase (EC 1.2.4.1, 1.8.1.4, 2.3.1.12), encoded by RHTO_07250 and RHTO_01852 and RHTO_07893 and RHTO_01754 and RHTO_03543. Rhea 28042; KEGG R00209; MetaNetX MNXR102425. Included by getModelFromHomology
- 0.0162134 prot_M7WR40 [cytoplasm] + 0.0361142 prot_M7X0P4 [cytoplasm] + 0.00540941 prot_M7X413 [cytoplasm] + 0.0141185 prot_M7XCY6 [cytoplasm] + 5,10-methenyl-THF [mitochondrion] + H2O [mitochondrion] -> 5-formyltetrahydrofolic acid [mitochondrion] + H+ [mitochondrion]. tetrahydrofolate aminomethyltransferase (EC 1.4.4.2, 1.8.1.4, 2.1.2.10), encoded by RHTO_02808 and RHTO_01709 and RHTO_07893 and RHTO_06925. Rhea 34767; KEGG R02300; MetaNetX MNXR99614. Included by getModelFromHomology
- 0.0224589 prot_M7WR40 [cytoplasm] + 0.0500257 prot_M7X0P4 [cytoplasm] + 0.00749315 prot_M7X413 [cytoplasm] + 0.019557 prot_M7XCY6 [cytoplasm] + H+ [mitochondrion] + L-glycine [mitochondrion] + lipoamide [mitochondrion] -> CO2 [mitochondrion] + S(8)-aminomethyldihydrolipoamide [mitochondrion]. glycine-cleavage complex (lipoamide) (EC 1.4.4.2, 1.8.1.4, 2.1.2.10), encoded by RHTO_02808 and RHTO_01709 and RHTO_07893 and RHTO_06925. MetaNetX MNXR100065. Included by getModelFromHomology
- 0.0162134 prot_M7WR40 [cytoplasm] + 0.0361142 prot_M7X0P4 [cytoplasm] + 0.00540941 prot_M7X413 [cytoplasm] + 0.0141185 prot_M7XCY6 [cytoplasm] + S(8)-aminomethyldihydrolipoamide [mitochondrion] + THF [mitochondrion] -> 5,10-methylenetetrahydrofolate [mitochondrion] + ammonium [mitochondrion] + dihydrolipoamide [mitochondrion]. glycine-cleavage system (lipoamide) (EC 1.4.4.2, 1.8.1.4, 2.1.2.10), encoded by RHTO_02808 and RHTO_01709 and RHTO_07893 and RHTO_06925. MetaNetX MNXR100064. Included by getModelFromHomology
- 0.0157487 prot_M7WKF8 [cytoplasm] + 0.0331856 prot_M7WPA9 [cytoplasm] + 0.0162134 prot_M7WR40 [cytoplasm] + dihydrolipoamide [mitochondrion] + NAD [mitochondrion] -> H+ [mitochondrion] + lipoamide [mitochondrion] + NADH [mitochondrion]. glycine-cleavage complex (lipoamide) (EC 1.2.4.2, 1.4.4.2, 1.8.1.4, 2.1.2.10, 2.3.1.61), encoded by RHTO_02312 and RHTO_07893 and RHTO_04225. Rhea 33059; KEGG R01698; MetaNetX MNXR100066. Included by getModelFromHomology
- 0.0218152 prot_M7WKF8 [cytoplasm] + 0.0224589 prot_M7WR40 [cytoplasm] + 0.0490502 prot_M7XGI7 [cytoplasm] + 2-oxoglutarate [mitochondrion] + H+ [mitochondrion] + lipoamide [mitochondrion] -> CO2 [mitochondrion] + S(8)-succinyldihydrolipoamide [mitochondrion]. oxoglutarate dehydrogenase (lipoamide) (EC 1.2.4.2, 1.8.1.4, 2.3.1.61), encoded by RHTO_02312 and RHTO_07893 and RHTO_07860. MetaNetX MNXR95657. Included by getModelFromHomology
- 0.153208 prot_M7WKF8 [cytoplasm] + 0.157729 prot_M7WR40 [cytoplasm] + 0.344479 prot_M7XGI7 [cytoplasm] + CoA [mitochondrion] + S(8)-succinyldihydrolipoamide [mitochondrion] -> dihydrolipoamide [mitochondrion] + succinyl-CoA [mitochondrion]. oxoglutarate dehydrogenase (dihydrolipoamide S-succinyltransferase) (EC 1.2.4.2, 1.8.1.4, 2.3.1.61), encoded by RHTO_02312 and RHTO_07893 and RHTO_07860. MetaNetX MNXR95656. Included by getModelFromHomology
- 0.0157487 prot_M7WKF8 [cytoplasm] + 0.0162134 prot_M7WR40 [cytoplasm] + 0.03541 prot_M7XGI7 [cytoplasm] + dihydrolipoamide [mitochondrion] + NAD [mitochondrion] -> H+ [mitochondrion] + lipoamide [mitochondrion] + NADH [mitochondrion]. glycine-cleavage complex (lipoamide) (EC 1.2.4.2, 1.4.4.2, 1.8.1.4, 2.1.2.10, 2.3.1.61), encoded by RHTO_02312 and RHTO_07893 and RHTO_07860. Rhea 33059; KEGG R01698; MetaNetX MNXR100066. Included by getModelFromHomology
- 0.0162134 prot_M7WR40 [cytoplasm] + 0.0361142 prot_M7X0P4 [cytoplasm] + 0.00540941 prot_M7X413 [cytoplasm] + 0.0141185 prot_M7XCY6 [cytoplasm] + dihydrolipoamide [mitochondrion] + NAD [mitochondrion] -> H+ [mitochondrion] + lipoamide [mitochondrion] + NADH [mitochondrion]. glycine-cleavage complex (lipoamide) (EC 1.2.4.2, 1.4.4.2, 1.8.1.4, 2.1.2.10, 2.3.1.61), encoded by RHTO_02808 and RHTO_01709 and RHTO_07893 and RHTO_06925. Rhea 33059; KEGG R01698; MetaNetX MNXR100066. Included by getModelFromHomology
- 23.2419 prot_M7XGI7 [cytoplasm] + dihydrolipoamide [mitochondrion] + NAD [mitochondrion] -> H+ [mitochondrion] + lipoamide [mitochondrion] + NADH [mitochondrion]. glycine-cleavage complex (lipoamide) (EC 1.2.4.2, 1.4.4.2, 1.8.1.4, 2.1.2.10, 2.3.1.61), encoded by RHTO_07860. Rhea 33059; KEGG R01698; MetaNetX MNXR100066. Included by getModelFromHomology
- 0.0162134 prot_M7WR40 [cytoplasm] + 0.0361142 prot_M7X0P4 [cytoplasm] + 0.00540941 prot_M7X413 [cytoplasm] + 0.0141185 prot_M7XCY6 [cytoplasm] + H+ [mitochondrion] + L-glycine [mitochondrion] + lipoylprotein [mitochondrion] -> CO2 [mitochondrion] + S(8)-aminomethyldihydrolipoylprotein [mitochondrion]. glycine-cleavage complex (lipoylprotein) (EC 1.4.4.2, 1.8.1.4, 2.1.2.10), encoded by RHTO_02808 and RHTO_01709 and RHTO_07893 and RHTO_06925. KEGG R03425; MetaNetX MNXR100067;MNXR136497. Included by getModelFromHomology
- 0.0162134 prot_M7WR40 [cytoplasm] + 0.0361142 prot_M7X0P4 [cytoplasm] + 0.00540941 prot_M7X413 [cytoplasm] + 0.0141185 prot_M7XCY6 [cytoplasm] + S(8)-aminomethyldihydrolipoylprotein [mitochondrion] + THF [mitochondrion] -> 5,10-methylenetetrahydrofolate [mitochondrion] + ammonium [mitochondrion] + dihydrolipoylprotein [mitochondrion]. glycine-cleavage complex (lipoylprotein) (EC 1.4.4.2, 1.8.1.4, 2.1.2.10), encoded by RHTO_02808 and RHTO_01709 and RHTO_07893 and RHTO_06925. KEGG R04125; MetaNetX MNXR100068;MNXR139249;MNXR142211. Included by getModelFromHomology
- 0.0162134 prot_M7WR40 [cytoplasm] + 0.0361142 prot_M7X0P4 [cytoplasm] + 0.00540941 prot_M7X413 [cytoplasm] + 0.0141185 prot_M7XCY6 [cytoplasm] + dihydrolipoylprotein [mitochondrion] + NAD [mitochondrion] -> H+ [mitochondrion] + lipoylprotein [mitochondrion] + NADH [mitochondrion]. glycine-cleavage complex (lipoylprotein) (EC 1.4.4.2, 1.8.1.4, 2.1.2.10), encoded by RHTO_02808 and RHTO_01709 and RHTO_07893 and RHTO_06925. KEGG R03815; MetaNetX MNXR100069. Included by getModelFromHomology
- 0.0461635 prot_M7WTV5 + alpha-D-ribose 1-phosphate(2-) -> ribose-5-phosphate in the cytoplasm. phosphopentomutase (EC 5.4.2.2, 5.4.2.7), encoded by RHTO_01766. KEGG R01057; MetaNetX MNXR103115;MNXR106810. Included by getModelFromHomology
- 0.0461635 prot_M7WTV5 + ribose-5-phosphate -> alpha-D-ribose 1-phosphate(2-) in the cytoplasm. phosphopentomutase (reversible) (EC 5.4.2.2, 5.4.2.7), encoded by RHTO_01766. KEGG R01057; MetaNetX MNXR103115;MNXR106810. Included by getModelFromHomology
- 0.042389 prot_M7WYL9 + alpha-D-ribose 1-phosphate(2-) -> ribose-5-phosphate in the cytoplasm. phosphopentomutase (EC 5.4.2.2, 5.4.2.7), encoded by RHTO_07820. KEGG R01057; MetaNetX MNXR103115;MNXR106810. Included by getModelFromHomology
- 0.042389 prot_M7WYL9 + ribose-5-phosphate -> alpha-D-ribose 1-phosphate(2-) in the cytoplasm. phosphopentomutase (reversible) (EC 5.4.2.2, 5.4.2.7), encoded by RHTO_07820. KEGG R01057; MetaNetX MNXR103115;MNXR106810. Included by getModelFromHomology
- 0.0092348 prot_M7Y042 + UDP-D-glucose -> UDP-D-galactose in the cytoplasm. UDPglucose 4-epimerase (EC 5.1.3.2, 5.1.3.3), encoded by RHTO_00391. Rhea 22168; KEGG R00291; MetaNetX MNXR105057;MNXR138907;MNXR141788. Included by getModelFromHomology
- 0.0092348 prot_M7Y042 + UDP-D-galactose -> UDP-D-glucose in the cytoplasm. UDPglucose 4-epimerase (reversible) (EC 5.1.3.2, 5.1.3.3), encoded by RHTO_00391. Rhea 22168; KEGG R00291; MetaNetX MNXR105057;MNXR138907;MNXR141788. Included by getModelFromHomology

Subsystem: Gluconeogenesis